EMBL GEMs Bifidobacterium thermophilum RBL67: Carbohydrates and related molecules
Organism: Bifidobacterium thermophilum RBL67
5 reactions and 4 genes.
The model file names no subsystems; reactions are grouped by the subsystem or pathway that their identifiers have in BiGG, VMH, KEGG or MetaCyc, so a group may be only a fragment of its pathway.

reaction | equation | compartment | EC | gene rule | PMID
Alpha amylase | Starch -> Dextrin | extracellular space | 3.2.1.1 | WP_015450494.1 | -
Arabinose reductase | L-Arabinose + H+ + Nicotinamide adenine dinucleotide phosphate - reduced <-> Nicotinamide adenine dinucleotide phosphate + L Arabinitol | cytosol | 1.1.1.2, 1.1.1.21 | WP_026650557.1 | -
Alpha N arabinofuranosidase | 3 H2O + Alpha L Arabinan -> 3 L-Arabinose | extracellular space | - | WP_015450743.1 | -
Methyl cis aconitase | 2-Methylcitrate <-> Methylisocitrate | cytosol | - | - | -
Maltodextrin glucosidase  dextrin | 2 H2O + Dextrin -> 2 D-Glucose | cytosol | - | CQR48_RS00030 | -